Cardiolipin Biosynthesis CL(a-13:0/i-14:0/16:0/20:0) (PW396953)

Organism: Homo sapiens
Category: Metabolic

Description
Cardiolipin (CL) is an important component of the inner mitochondrial membrane where it constitutes about 20% of the total lipid composition. It is essential for the optimal function of numerous enzymes that are involved in mitochondrial energy metabolism (Wikipedia). Cardiolipin biosynthesis occurs mainly in the mitochondria, but there also exists an alternative synthesis route for CDP-diacylglycerol that takes place in the endoplasmic reticulum. This second route may supplement this pathway. All membrane-localized enzymes are coloured dark green in the image. First, dihydroxyacetone phosphate (or glycerone phosphate) from glycolysis is used by the cytosolic enzyme glycerol-3-phosphate dehydrogenase [NAD(+)] to synthesize sn-glycerol 3-phosphate. Second, the mitochondrial outer membrane enzyme glycerol-3-phosphate acyltransferase esterifies an acyl-group to the sn-1 position of sn-glycerol 3-phosphate to form 1-acyl-sn-glycerol 3-phosphate (lysophosphatidic acid or LPA). Third, the enzyme 1-acyl-sn-glycerol-3-phosphate acyltransferase converts LPA into phosphatidic acid (PA or 1,2-diacyl-sn-glycerol 3-phosphate) by esterifying an acyl-group to the sn-2 position of the glycerol backbone. PA is then transferred to the inner mitochondrial membrane to continue cardiolipin synthesis. Fourth, magnesium-dependent phosphatidate cytidylyltransferase catalyzes the conversion of PA into CDP-diacylglycerol. Fifth, CDP-diacylglycerol--glycerol-3-phosphate 3-phosphatidyltransferase synthesizes phosphatidylglycerophosphate (PGP). Sixth, phosphatidylglycerophosphatase and protein-tyrosine phosphatase dephosphorylates PGP to form phosphatidylglycerol (PG). Last, cardiolipin synthase catalyzes the synthesis of cardiolipin by transferring a phosphatidyl group from a second CDP-diacylglycerol to PG. It requires a divalent metal cation cofactor.

Reactions among these elements
1. Dihydroxyacetone phosphate + NADH => Glycerol 3-phosphate + NAD; catalyst: Glycerol-3-phosphate dehydrogenase [NAD(+)], cytoplasmic (GPD1)
2. Anteisotridecanoyl-CoA + Glycerol 3-phosphate => Coenzyme A + LysoPA(a-13:0/0:0); catalyst: Glycerol-3-phosphate acyltransferase (GPAM)
3. LysoPA(a-13:0/0:0) + Isotetradecanoyl-CoA => PA(a-13:0/i-14:0) + Coenzyme A; catalyst: 1-Acyl-sn-glycerol-3-phosphate acyltransferase epsilon (AGPAT5)
4. Cytidine triphosphate + PA(a-13:0/i-14:0) => Pyrophosphate + CDP-DG(a-13:0/i-14:0); catalyst: Phosphatidate cytidylyltransferase 2 (CDS2)
5. CDP-DG(a-13:0/i-14:0) + Glycerol 3-phosphate => PGP(a-13:0/i-14:0) + Cytidine monophosphate; catalyst: CDP-diacylglycerol--glycerol-3-phosphate 3-phosphatidyltransferase, mitochondrial (PGS1)

Proteins
Glycerol-3-phosphate dehydrogenase [NAD(+)], cytoplasmic (GPD1, P21695); 1-Acyl-sn-glycerol-3-phosphate acyltransferase epsilon (AGPAT5, Q9NUQ2); Phosphatidate cytidylyltransferase 2 (CDS2, O95674); CDP-diacylglycerol--glycerol-3-phosphate 3-phosphatidyltransferase, mitochondrial (PGS1, Q32NB8); Phosphatidylglycerophosphatase and protein-tyrosine phosphatase 1 (PTPMT1, Q8WUK0); Cardiolipin synthase (CRLS1, Q9UJA2); Glycerol-3-phosphate acyltransferase

Genes in the diagram
GPAM

Metabolites
Anteisotridecanoyl-CoA; CDP-DG(16:0/20:0); CDP-DG(a-13:0/i-14:0); Coenzyme A; Cytidine monophosphate; Cytidine triphosphate; Dihydroxyacetone phosphate; Glycerol 3-phosphate; Hydrogen Ion; Isotetradecanoyl-CoA; LysoPA(a-13:0/0:0); NAD; NADH; PA(a-13:0/i-14:0); PG(16:0/16:0); PGP(a-13:0/i-14:0); Phosphate; Pyrophosphate; Water

References
PMID 16678169, PMID 21173190, PMID 22409430, PMID 18238778, PMID 16460752